Fatty acid elongation in Helicobacter pylori 26695
Subsystem of KBase model GCF_000008525.1, a genome-scale metabolic model of Helicobacter pylori 26695. It holds 6 reactions and 1 gene.
The model file names no subsystems; reactions are grouped by the subsystem or pathway that their identifiers have in BiGG, VMH, KEGG or MetaCyc, so a group may be only a fragment of its pathway.

- Acetyl-CoA + Hexanoyl-CoA ⇌ CoA + 3-Oxooctanoyl-CoA in the cytosol. Hexanoyl-CoA:acetyl-CoA C-acyltransferase (EC 2.3.1.16), encoded by HP0690.
- Acetyl-CoA + Octanoyl-CoA ⇌ CoA + 3-Oxodecanoyl-CoA in the cytosol. Octanoyl-CoA:acetyl-CoA C-acyltransferase (EC 2.3.1.16), encoded by HP0690.
- Acetyl-CoA + Myristoyl-CoA ⇌ CoA + 3-Oxopalmitoyl-CoA in the cytosol. myristoyl-CoA:acetylCoA C-myristoyltransferase (EC 2.3.1.155, 2.3.1.16), encoded by HP0690.
- Acetyl-CoA + Decanoyl-CoA ⇌ CoA + 3-Oxododecanoyl-CoA in the cytosol. Decanoyl-CoA:acetyl-CoA C-acyltransferase (EC 2.3.1.16), encoded by HP0690.
- Acetyl-CoA + Butyryl-CoA ⇌ CoA + 3-Oxohexanoyl-CoA in the cytosol. butanoyl-CoA:acetyl-CoA C-butanoyltransferase (EC 2.3.1.16, 2.3.1.9), encoded by HP0690 or HP0690.
- Acetyl-CoA + Lauroyl-CoA ⇌ CoA + 3-Oxotetradecanoyl-CoA in the cytosol. Lauroyl-CoA:acetyl-CoA C-acyltransferase (EC 2.3.1.16), encoded by HP0690.